Carbon fixation pathways in prokaryotes in Streptococcus pyogenes Alab49
Subsystem of Path2Models BMID000000142060, a genome-scale metabolic model of Streptococcus pyogenes Alab49. It holds 14 reactions and 29 genes.
The model assigns no subsystems; reactions are grouped by the KEGG pathway of their KEGG reaction, so a group may be only a fragment of its pathway. Arrows are two-way because the pipeline did not curate directions.

1. Acetyl-CoA:acetyl-CoA C-acetyltransferase (MNXR341_i), EC 2.3.1.16, 2.3.1.9
   CoA + acetoacetyl-CoA(4-) ⇌ 2 acetyl-CoA(4-)  (intracellular)
   Genes: SPYALAB49_000157 or SPYALAB49_000473 or SPYALAB49_001385

2. acetyl-CoA:phosphate acetyltransferase (MNXR4502_i), EC 2.3.1.8
   CoA + acetyl phosphate(2-) ⇌ acetyl-CoA(4-) + phosphate  (intracellular)
   Genes: SPYALAB49_000849

3. Acetyl-CoA:carbon-dioxide ligase (ADP-forming) (MNXR358_i), EC 6.4.1.2
   H(+) + malonyl-CoA(5-) + ADP + phosphate ⇌ acetyl-CoA(4-) + ATP + bicarbonate  (intracellular)
   Genes: SPYALAB49_001477 or SPYALAB49_001478 or SPYALAB49_001479 or SPYALAB49_001481

4. Pyruvate:carbon-dioxide ligase (ADP-forming) (MNXR4112_i), EC 6.4.1.1
   pyruvate + ATP + bicarbonate ⇌ H(+) + oxaloacetate + ADP + phosphate  (intracellular)
   Genes: SPYALAB49_000885 or SPYALAB49_000894 or SPYALAB49_000900

5. phosphate:oxaloacetate carboxy-lyase (adding phosphate;phosphoenolpyruvate-forming) (MNXR4381_i), EC 4.1.1.31
   H(+) + oxaloacetate + phosphate ⇌ CO(2) + H2O + phosphoenolpyruvate  (intracellular)
   Genes: SPYALAB49_000536

6. pyruvate:ferredoxin 2-oxidoreductase (CoA-acetylating) (MNXR56605_i), EC 1.2.7.-, 1.2.7.1
   H(+) + CO(2) + reduced ferredoxin + acetyl-CoA(4-) ⇌ CoA + oxidized ferredoxin + pyruvate  (intracellular)
   Genes: SPYALAB49_000778 or SPYALAB49_000779 or SPYALAB49_000780 or SPYALAB49_000781 or SPYALAB49_001559 or SPYALAB49_001725

7. 2-oxoglutarate:ferredoxin oxidoreductase (decarboxylating) (MNXR3972_i), EC 1.2.7.3
   2 H(+) + CO(2) + 2 reduced ferredoxin + succinyl-CoA(5-) ⇌ CoA + 2 oxidized ferredoxin + 2-oxoglutarate  (intracellular)
   Genes: SPYALAB49_000781

8. ATP:pyruvate,phosphate phosphotransferase (MNXR4389_i), EC 2.7.9.1
   pyruvate + ATP + phosphate ⇌ H(+) + diphosphate(3-) + AMP + phosphoenolpyruvate  (intracellular)
   Genes: SPYALAB49_001503

9. ATP:pyruvate,water phosphotransferase (MNXR4414_i), EC 2.7.9.2
   H2O + pyruvate + ATP ⇌ 2 H(+) + AMP + phosphoenolpyruvate + phosphate  (intracellular)
   Genes: SPYALAB49_000976

10. acetyl-CoA:oxaloacetate C-acetyltransferase [(pro-S)-carboxymethyl-forming, ADP-phosphorylating] (MNXR389_i), EC 2.3.3.8, 4.1.3.6
   CoA + citrate + ATP ⇌ acetyl-CoA(4-) + oxaloacetate + ADP + phosphate  (intracellular)
   Genes: SPYALAB49_000896 or SPYALAB49_000897 or SPYALAB49_000898

11. ATP:acetate phosphotransferase (MNXR390_i), EC 2.7.2.1, 2.7.2.15
   acetyl phosphate(2-) + ADP ⇌ acetate + ATP  (intracellular)
   Genes: SPYALAB49_000135

12. 5,10-methylenetetrahydrofolate:NADP+ oxidoreductase (MNXR3642_i), EC 1.5.1.5
   (6R)-5,10-methylenetetrahydrofolate + NADP(+) ⇌ (6R)-5,10-methenyltetrahydrofolate + NADPH  (intracellular)
   Genes: SPYALAB49_001216

13. 5,10-Methenyltetrahydrofolate 5-hydrolase (decyclizing) (MNXR3641_i), EC 3.5.4.9, 6.3.4.3
   H2O + (6R)-5,10-methenyltetrahydrofolate ⇌ H(+) + 10-formyltetrahydrofolate(2-)  (intracellular)
   Genes: SPYALAB49_001216

14. Formate:tetrahydrofolate ligase (ADP-forming) (MNXR2319_i), EC 3.5.4.9, 6.3.4.3
   ATP + formate + (6S)-5,6,7,8-tetrahydrofolate ⇌ 10-formyltetrahydrofolate(2-) + ADP + phosphate  (intracellular)
   Genes: SPYALAB49_000918 or SPYALAB49_001755 or SPYALAB49_000055 or SPYALAB49_000056